Butanoate metabolism in an organism or community that the file does not name
Subsystem of SyringaeB728a (uditakankananonononono/mega27-02-virtual-cell), a genome-scale metabolic model of an organism or community that the file does not name. It holds 13 reactions and 15 genes.
The model file names no subsystems; reactions are grouped by the subsystem or pathway that their identifiers have in BiGG, VMH, KEGG or MetaCyc, so a group may be only a fragment of its pathway.

1. Alcohol dehydrogenase (butanol) NADP depnedent, EC 1.1.1.-, 1.1.1.1, 1.1.1.188, 1.1.1.2, 1.1.1.21
   Butanol + NADP+ -> Butanal + H+ + NADPH  (cytosol)

2. Butanol synthase, EC 1.1.1.-
   Butanal + H+ + NADH <-> 1-Butanol + NAD+  (cytosol)
   Genes: Psyr_2296 or Psyr_3682 or Psyr_3753

3. Butanol synthase (NADPH), EC 1.1.1.-, 1.1.1.1, 1.1.1.188, 1.1.1.2, 1.1.1.21
   Butanal + H+ + NADPH -> 1-Butanol + NADP+  (cytosol)
   Genes: Psyr_2742

4. 3-HYDROXYBUTYRATE-DEHYDROGENASE-RXN, EC 1.1.1.30
   (R)-3-Hydroxybutanoate + NAD+ <-> Acetoacetate + H+ + NADH  (cytosol)
   Genes: Psyr_2184 or Psyr_2456

5. R R  butanediol dehydrogenase, EC 1.1.1.4
   R R 2 3 Butanediol + NAD+ <-> R Acetoin + H+ + NADH  (cytosol)
   Genes: Psyr_2567

6. Acetoin dehydrogenase, EC 1.1.1.303
   R Acetoin + NAD+ -> Diacetyl + H+ + NADH  (cytosol)
   Genes: Psyr_2184 or Psyr_4813

7. ACTD_1
   Diacetyl + NADH + H+ -> R Acetoin + NAD+  (cytosol)
   Genes: Psyr_0423

8. Acetoin dehydrogenase
   R Acetoin + NADP+ -> Diacetyl + H+ + NADPH  (cytosol)
   Genes: Psyr_4813

9. SAOR
   Diacetyl + NADH + H+ -> S-acetoin + NAD+  (cytosol)
   Genes: Psyr_0423

10. ARSR
   R Acetoin <-> S-acetoin  (cytosol)

11. HCO3 equilibration reaction, EC 4.2.1.1
   CO2 + H2O <-> H+ + Bicarbonate  (cytosol)
   Genes: Psyr_0287 or Psyr_0288 or Psyr_0859 or Psyr_2270 (can also be spontaneous)

12. HMGL_2
   Hydroxymethylglutaryl CoA -> Acetoacetate + Acetyl-CoA  (cytosol)
   Genes: Psyr_1770

13. T2ECR
   Crotonoyl-CoA + H+ + NADPH -> Butanoyl-CoA + NADP+  (cytosol)
   Genes: Psyr_2176